BiGGr 562_50417: Reactions with no subsystem (part 4 of 4)
Organism: Escherichia coli (genome 562.50417)
561 reactions and 218 genes.

429. Phospholipase A1 (phosphatidylglycerol, n-C18:0) (periplasm) (__Ecoli_panGEMs__PLIPA1G180pp)
   H2O + Phosphatidylglycerol (dioctadecanoyl, n-C18:0) → 2-Acyl-sn-glycero-3-phosphoglycerol (n-C18:0) + hydron + octadecanoate  (periplasm)
   Genes: IFLNKPJJ_04475

430. Phospholipase A2 (phosphatidylglycerol, n-C18:0) (periplasm) (__Ecoli_panGEMs__PLIPA2G180pp)
   H2O + Phosphatidylglycerol (dioctadecanoyl, n-C18:0) → 1-octadecanoyl-sn-glycero-3-phospho-(1'-sn-glycerol)(1-) + hydron + octadecanoate  (periplasm)
   Genes: IFLNKPJJ_04475

431. Cardiolipin synthase (periplasmic, n-C18:1) (__Ecoli_panGEMs__CLPNS181pp)
   2 Phosphatidylglycerol (dioctadec-11-enoyl, n-C18:1) ⇌ Cardiolipin (tetraoctadec-11-enoyl, n-C18:1) + glycerol  (periplasm)
   Genes: IFLNKPJJ_02542 or IFLNKPJJ_03028

432. Cardiolipin hydrolase (periplasm, n-C18:1) (__Ecoli_panGEMs__CLPNH181pp)
   Cardiolipin (tetraoctadec-11-enoyl, n-C18:1) + H2O → hydron + 1,2-dioctadec-11-enoyl-sn-glycerol 3-phosphate + Phosphatidylglycerol (dioctadec-11-enoyl, n-C18:1)  (periplasm)

433. Phospholipase A1 (phosphatidate, n-C18:1) (periplasm) (__Ecoli_panGEMs__PLIPA1A181pp)
   H2O + 1,2-dioctadec-11-enoyl-sn-glycerol 3-phosphate → 2-octadec-11-enoyl-sn-glycerol 3-phosphate + oleate  (periplasm)
   Genes: IFLNKPJJ_04475

434. Phospholipase A2 (phosphatidate, n-C18:1) (periplasm) (__Ecoli_panGEMs__PLIPA2A181pp)
   H2O + 1,2-dioctadec-11-enoyl-sn-glycerol 3-phosphate → 1-octadec-11-enoyl-sn-glycerol 3-phosphate + hydron + oleate  (periplasm)
   Genes: IFLNKPJJ_04475

435. Lysophospholipase L1 (2-acylglycerophosphotidate, n-C18:1) (periplasm) (__Ecoli_panGEMs__LPLIPAL1A181pp)
   1-octadec-11-enoyl-sn-glycerol 3-phosphate + H2O → sn-glycerol 3-phosphate(2-) + hydron + oleate  (periplasm)
   Genes: IFLNKPJJ_03338

436. Phosphatidate phosphatase (periplasmic, n-C18:1) (__Ecoli_panGEMs__PAPA181pp)
   H2O + 1,2-dioctadec-11-enoyl-sn-glycerol 3-phosphate → 1,2-di-[(11Z)-octadecenoyl]glycerol + phosphate  (periplasm)
   Genes: IFLNKPJJ_02512

437. Phospholipase A1 (phosphatidylglycerol, n-C18:1) (periplasm) (__Ecoli_panGEMs__PLIPA1G181pp)
   H2O + Phosphatidylglycerol (dioctadec-11-enoyl, n-C18:1) → 2-Acyl-sn-glycero-3-phosphoglycerol (n-C18:1) + hydron + oleate  (periplasm)
   Genes: IFLNKPJJ_04475

438. Phospholipase A2 (phosphatidylglycerol, n-C18:1) (periplasm) (__Ecoli_panGEMs__PLIPA2G181pp)
   H2O + Phosphatidylglycerol (dioctadec-11-enoyl, n-C18:1) → 1-Acyl-sn-glycero-3-phosphoglycerol (n-C18:1) + hydron + oleate  (periplasm)
   Genes: IFLNKPJJ_04475

439. Lysophospholipase L1 (2-acylglycerophosphoglycerol, n-C18:1) (periplasm) (__Ecoli_panGEMs__LPLIPAL1G181pp)
   1-Acyl-sn-glycero-3-phosphoglycerol (n-C18:1) + H2O → sn-glycero-3-phosphoglycerol(1-) + hydron + oleate  (periplasm)
   Genes: IFLNKPJJ_03338

440. Cardiolipin synthase (periplasmic, n-C12:0) (__Ecoli_panGEMs__CLPNS120pp)
   2 Phosphatidylglycerol (didodecanoyl, n-C12:0) ⇌ Cardiolipin (tetradodecanoyl, n-C12:0) + glycerol  (periplasm)
   Genes: IFLNKPJJ_03028 or IFLNKPJJ_02542

441. Cardiolipin hydrolase (periplasm, n-C12:0) (__Ecoli_panGEMs__CLPNH120pp)
   Cardiolipin (tetradodecanoyl, n-C12:0) + H2O → hydron + 1,2-didodecanoyl-sn-glycerol 3-phosphate + Phosphatidylglycerol (didodecanoyl, n-C12:0)  (periplasm)

442. Phosphatidate phosphatase (periplasmic, n-C12:0) (__Ecoli_panGEMs__PAPA120pp)
   H2O + 1,2-didodecanoyl-sn-glycerol 3-phosphate → 1,2-dilauroyl-sn-glycerol + phosphate  (periplasm)
   Genes: IFLNKPJJ_02512

443. Phospholipase A2 (phosphatidate, n-C12:0) (periplasm) (__Ecoli_panGEMs__PLIPA2A120pp)
   H2O + 1,2-didodecanoyl-sn-glycerol 3-phosphate → 1-lauroyl-sn-glycerol 3-phosphate(2-) + dodecanoate + hydron  (periplasm)
   Genes: IFLNKPJJ_04475

444. Phospholipase A1 (phosphatidate, n-C12:0) (periplasm) (__Ecoli_panGEMs__PLIPA1A120pp)
   H2O + 1,2-didodecanoyl-sn-glycerol 3-phosphate → 2-dodecanoyl-sn-glycerol 3-phosphate + dodecanoate  (periplasm)
   Genes: IFLNKPJJ_04475

445. Phospholipase A1 (phosphatidylglycerol, n-C12:0) (periplasm) (__Ecoli_panGEMs__PLIPA1G120pp)
   H2O + Phosphatidylglycerol (didodecanoyl, n-C12:0) → 2-Acyl-sn-glycero-3-phosphoglycerol (n-C12:0) + dodecanoate + hydron  (periplasm)
   Genes: IFLNKPJJ_04475

446. Phospholipase A2 (phosphatidylglycerol, n-C12:0) (periplasm) (__Ecoli_panGEMs__PLIPA2G120pp)
   H2O + Phosphatidylglycerol (didodecanoyl, n-C12:0) → 1-Acyl-sn-glycero-3-phosphoglycerol (n-C12:0) + dodecanoate + hydron  (periplasm)
   Genes: IFLNKPJJ_04475

447. Lysophospholipase L1 (2-acylglycerophosphoglycerol, n-C12:0) (periplasm) (__Ecoli_panGEMs__LPLIPAL1G120pp)
   1-Acyl-sn-glycero-3-phosphoglycerol (n-C12:0) + H2O → dodecanoate + sn-glycero-3-phosphoglycerol(1-) + hydron  (periplasm)
   Genes: IFLNKPJJ_03338

448. Cardiolipin synthase (periplasmic, n-C16:0) (__Ecoli_panGEMs__CLPNS160pp)
   2 Phosphatidylglycerol (dihexadecanoyl, n-C16:0) ⇌ Cardiolipin (tetrahexadecanoyl, n-C16:0) + glycerol  (periplasm)
   Genes: IFLNKPJJ_03028 or IFLNKPJJ_02542

449. Cardiolipin hydrolase (periplasm, n-C16:0) (__Ecoli_panGEMs__CLPNH160pp)
   Cardiolipin (tetrahexadecanoyl, n-C16:0) + H2O → hydron + 1,2-dihexadecanoyl-sn-glycerol-3-phosphate(2-) + Phosphatidylglycerol (dihexadecanoyl, n-C16:0)  (periplasm)

450. Apolipoprotein N-acyltransferase (phosphatidylglycerol, periplasm) (__Ecoli_panGEMs__ALPATG160pp)
   Applipoprotein + Phosphatidylglycerol (dihexadecanoyl, n-C16:0) → 2-Acyl-sn-glycero-3-phosphoglycerol (n-C16:0) + Lipoprotein  (periplasm)
   Genes: IFLNKPJJ_02141 and IFLNKPJJ_03201

451. Phospholipase A2 (phosphatidylglycerol, n-C16:0) (periplasm) (__Ecoli_panGEMs__PLIPA2G160pp)
   H2O + Phosphatidylglycerol (dihexadecanoyl, n-C16:0) → 1-hexadecanoyl-sn-glycero-3-phospho-(1'-sn-glycerol)(1-) + hydron + hexadecanoate  (periplasm)
   Genes: IFLNKPJJ_04475

452. Phospholipase A1 (phosphatidylglycerol, n-C16:0) (periplasm) (__Ecoli_panGEMs__PLIPA1G160pp)
   H2O + Phosphatidylglycerol (dihexadecanoyl, n-C16:0) → 2-Acyl-sn-glycero-3-phosphoglycerol (n-C16:0) + hydron + hexadecanoate  (periplasm)
   Genes: IFLNKPJJ_04475

453. Phospholipase A1 (phosphatidate, n-C16:0) (periplasm) (__Ecoli_panGEMs__PLIPA1A160pp)
   H2O + 1,2-dihexadecanoyl-sn-glycerol-3-phosphate(2-) → 2-hexadecanoyl-sn-glycerol 3-phosphate + hexadecanoate  (periplasm)
   Genes: IFLNKPJJ_04475

454. Cardiolipin synthase (periplasmic, n-C16:1) (__Ecoli_panGEMs__CLPNS161pp)
   2 Phosphatidylglycerol (dihexadec-9-enoyl, n-C16:1) ⇌ Cardiolipin (tetrahexadec-9-enoyl, n-C16:1) + glycerol  (periplasm)
   Genes: IFLNKPJJ_02542 or IFLNKPJJ_03028

455. Cardiolipin hydrolase (periplasm, n-C16:1) (__Ecoli_panGEMs__CLPNH161pp)
   Cardiolipin (tetrahexadec-9-enoyl, n-C16:1) + H2O → hydron + 1,2-dihexadec-9-enoyl-sn-glycerol 3-phosphate + Phosphatidylglycerol (dihexadec-9-enoyl, n-C16:1)  (periplasm)

456. Phosphatidate phosphatase (periplasmic, n-C16:1) (__Ecoli_panGEMs__PAPA161pp)
   H2O + 1,2-dihexadec-9-enoyl-sn-glycerol 3-phosphate → 1,2-di-palmitoleoyl-2-sn-glycerol + phosphate  (periplasm)
   Genes: IFLNKPJJ_02512

457. Phospholipase A2 (phosphatidate, n-C16:1) (periplasm) (__Ecoli_panGEMs__PLIPA2A161pp)
   H2O + 1,2-dihexadec-9-enoyl-sn-glycerol 3-phosphate → 1-hexadec-9-enoyl-sn-glycerol 3-phosphate + hydron + palmitoleate  (periplasm)
   Genes: IFLNKPJJ_04475

458. Lysophospholipase L1 (2-acylglycerophosphotidate, n-C16:1) (periplasm) (__Ecoli_panGEMs__LPLIPAL1A161pp)
   1-hexadec-9-enoyl-sn-glycerol 3-phosphate + H2O → sn-glycerol 3-phosphate(2-) + hydron + palmitoleate  (periplasm)
   Genes: IFLNKPJJ_03338

459. Phospholipase A1 (phosphatidate, n-C16:1) (periplasm) (__Ecoli_panGEMs__PLIPA1A161pp)
   H2O + 1,2-dihexadec-9-enoyl-sn-glycerol 3-phosphate → 2-hexadec-9-enoyl-sn-glycerol 3-phosphate + palmitoleate  (periplasm)
   Genes: IFLNKPJJ_04475

460. Phospholipase A1 (phosphatidylglycerol, n-C16:1) (periplasm) (__Ecoli_panGEMs__PLIPA1G161pp)
   H2O + Phosphatidylglycerol (dihexadec-9-enoyl, n-C16:1) → 2-Acyl-sn-glycero-3-phosphoglycerol (n-C16:1) + hydron + palmitoleate  (periplasm)
   Genes: IFLNKPJJ_04475

461. Phospholipase A2 (phosphatidylglycerol, n-C16:1) (periplasm) (__Ecoli_panGEMs__PLIPA2G161pp)
   H2O + Phosphatidylglycerol (dihexadec-9-enoyl, n-C16:1) → 1-Acyl-sn-glycero-3-phosphoglycerol (n-C16:1) + hydron + palmitoleate  (periplasm)
   Genes: IFLNKPJJ_04475

462. Lysophospholipase L1 (2-acylglycerophosphoglycerol, n-C16:1) (periplasm) (__Ecoli_panGEMs__LPLIPAL1G161pp)
   1-Acyl-sn-glycero-3-phosphoglycerol (n-C16:1) + H2O → sn-glycero-3-phosphoglycerol(1-) + hydron + palmitoleate  (periplasm)
   Genes: IFLNKPJJ_03338

463. Cardiolipin synthase (periplasmic, n-C14:1) (__Ecoli_panGEMs__CLPNS141pp)
   2 Phosphatidylglycerol (ditetradec-7-enoyl, n-C14:1) ⇌ Cardiolipin (tetratetradec-7-enoyl, n-C14:1) + glycerol  (periplasm)
   Genes: IFLNKPJJ_02542 or IFLNKPJJ_03028

464. Cardiolipin hydrolase (periplasm, n-C14:1) (__Ecoli_panGEMs__CLPNH141pp)
   Cardiolipin (tetratetradec-7-enoyl, n-C14:1) + H2O → hydron + 1,2-ditetradec-7-enoyl-sn-glycerol 3-phosphate + Phosphatidylglycerol (ditetradec-7-enoyl, n-C14:1)  (periplasm)

465. Phosphatidate phosphatase (periplasmic, n-C14:1) (__Ecoli_panGEMs__PAPA141pp)
   H2O + 1,2-ditetradec-7-enoyl-sn-glycerol 3-phosphate → 1,2-di-(7Z-tetradecenoyl)-sn-glycerol + phosphate  (periplasm)
   Genes: IFLNKPJJ_02512

466. Phospholipase A2 (phosphatidate, n-C14:1) (periplasm) (__Ecoli_panGEMs__PLIPA2A141pp)
   H2O + 1,2-ditetradec-7-enoyl-sn-glycerol 3-phosphate → 1-tetradec-7-enoyl-sn-glycerol 3-phosphate + hydron + myristoleate  (periplasm)
   Genes: IFLNKPJJ_04475

467. Lysophospholipase L1 (2-acylglycerophosphotidate, n-C14:1) (periplasm) (__Ecoli_panGEMs__LPLIPAL1A141pp)
   1-tetradec-7-enoyl-sn-glycerol 3-phosphate + H2O → sn-glycerol 3-phosphate(2-) + hydron + myristoleate  (periplasm)
   Genes: IFLNKPJJ_03338

468. Phospholipase A1 (phosphatidate, n-C14:1) (periplasm) (__Ecoli_panGEMs__PLIPA1A141pp)
   H2O + 1,2-ditetradec-7-enoyl-sn-glycerol 3-phosphate → 2-tetradec-7-enoyl-sn-glycerol 3-phosphate + myristoleate  (periplasm)
   Genes: IFLNKPJJ_04475

469. Phospholipase A1 (phosphatidylglycerol, n-C14:1) (periplasm) (__Ecoli_panGEMs__PLIPA1G141pp)
   H2O + Phosphatidylglycerol (ditetradec-7-enoyl, n-C14:1) → 2-Acyl-sn-glycero-3-phosphoglycerol (n-C14:1) + hydron + myristoleate  (periplasm)
   Genes: IFLNKPJJ_04475

470. Phospholipase A2 (phosphatidylglycerol, n-C14:1) (periplasm) (__Ecoli_panGEMs__PLIPA2G141pp)
   H2O + Phosphatidylglycerol (ditetradec-7-enoyl, n-C14:1) → 1-Acyl-sn-glycero-3-phosphoglycerol (n-C14:1) + hydron + myristoleate  (periplasm)
   Genes: IFLNKPJJ_04475

471. Lysophospholipase L1 (2-acylglycerophosphoglycerol, n-C14:1) (periplasm) (__Ecoli_panGEMs__LPLIPAL1G141pp)
   1-Acyl-sn-glycero-3-phosphoglycerol (n-C14:1) + H2O → sn-glycero-3-phosphoglycerol(1-) + hydron + myristoleate  (periplasm)
   Genes: IFLNKPJJ_03338

472. Phosphatidylglycerol phosphate phosphatase (periplasm, n-C14:1) (__Ecoli_panGEMs__PGPP141pp)
   H2O + Phosphatidylglycerophosphate (ditetradec-7-enoyl, n-C14:1) → Phosphatidylglycerol (ditetradec-7-enoyl, n-C14:1) + phosphate  (periplasm)
   Genes: IFLNKPJJ_03413 or IFLNKPJJ_02512

473. Phosphatidylglycerol phosphate phosphatase (periplasm, n-C16:0) (__Ecoli_panGEMs__PGPP160pp)
   H2O + Phosphatidylglycerophosphate (dihexadecanoyl, n-C16:0) → Phosphatidylglycerol (dihexadecanoyl, n-C16:0) + phosphate  (periplasm)
   Genes: IFLNKPJJ_03413 or IFLNKPJJ_02512

474. Phosphatidylglycerol phosphate phosphatase (periplasm, n-C18:0) (__Ecoli_panGEMs__PGPP180pp)
   H2O + Phosphatidylglycerophosphate (dioctadecanoyl, n-C18:0) → Phosphatidylglycerol (dioctadecanoyl, n-C18:0) + phosphate  (periplasm)
   Genes: IFLNKPJJ_03413 or IFLNKPJJ_02512

475. Lysophospholipase L2 (2-acylglycerophosphotidate, n-C14:1) (__Ecoli_panGEMs__LPLIPAL2A141)
   2-tetradec-7-enoyl-sn-glycerol 3-phosphate + H2O → sn-glycerol 3-phosphate(2-) + 2 hydron + myristoleate  (cytosol)
   Genes: IFLNKPJJ_04471

476. Phosphatidylglycerol synthase (n-C16:0) (__Ecoli_panGEMs__PGSA160)
   CDP-dipalmitoyl-sn-glycerol(2-) + sn-glycerol 3-phosphate(2-) → cytidine 5'-monophosphate(2-) + hydron + Phosphatidylglycerophosphate (dihexadecanoyl, n-C16:0)  (cytosol)
   Genes: IFLNKPJJ_01912

477. Phosphatidylglycerol phosphate phosphatase (n-C16:0) (__Ecoli_panGEMs__PGPP160)
   H2O + Phosphatidylglycerophosphate (dihexadecanoyl, n-C16:0) → Phosphatidylglycerol (dihexadecanoyl, n-C16:0) + phosphate  (cytosol)
   Genes: IFLNKPJJ_03413 or IFLNKPJJ_02512

478. Murein crosslinking transpeptidase 1A:(A2pm->D-ala) (periplasm) (__Ecoli_panGEMs__MCTP1App)
   Two linked disacharide pentapeptide murein units (uncrosslinked, middle of chain) → D-alanine + Two disacharide linked murein units, pentapeptide crosslinked tetrapeptide (A2pm->D-ala) (middle of chain)  (periplasm)
   Genes: (IFLNKPJJ_03224 and IFLNKPJJ_03704 and IFLNKPJJ_00395) or (IFLNKPJJ_03224 and IFLNKPJJ_03704 and IFLNKPJJ_03638)

479. Murein D,D-carboxypeptidase (murein5px4p) (periplasm) (__Ecoli_panGEMs__MDDCP1pp)
   H2O + Two disacharide linked murein units, pentapeptide crosslinked tetrapeptide (A2pm->D-ala) (middle of chain) → D-alanine + Two disacharide linked murein units, tetrapeptide corsslinked tetrapeptide (A2pm->D-ala) (middle of chain)  (periplasm)
   Genes: IFLNKPJJ_03227 or IFLNKPJJ_00602 or IFLNKPJJ_02978 or IFLNKPJJ_01829 or IFLNKPJJ_03455 or IFLNKPJJ_01433

480. Murein D,D-endopeptidase (murein4px4p) (periplasm) (__Ecoli_panGEMs__MDDEP1pp)
   H2O + Two disacharide linked murein units, tetrapeptide corsslinked tetrapeptide (A2pm->D-ala) (middle of chain) → Two linked disacharide tetrapeptide murein units (uncrosslinked, middle of chain)  (periplasm)
   Genes: IFLNKPJJ_00602 or IFLNKPJJ_01522 or IFLNKPJJ_01721 or IFLNKPJJ_02164 or IFLNKPJJ_01966 or IFLNKPJJ_01678 or IFLNKPJJ_03455

481. Murein lytic transglycosylase (murein4p4p) (periplasm) (__Ecoli_panGEMs__MLTGY1pp)
   Two linked disacharide tetrapeptide murein units (uncrosslinked, middle of chain) → 2 N-Acetyl-D-glucosamine(anhydrous)N-Acetylmuramyl-tetrapeptide  (periplasm)
   Genes: IFLNKPJJ_00896 or IFLNKPJJ_03797 or IFLNKPJJ_01072 or IFLNKPJJ_01190 or IFLNKPJJ_02601 or IFLNKPJJ_01306 or IFLNKPJJ_03575 or IFLNKPJJ_02689

482. N-Acetyl-D-glucosamine(anhydrous)N-Acetylmuramyl-tetrapeptide amidase (periplasm) (__Ecoli_panGEMs__AGM4PApp)
   N-Acetyl-D-glucosamine(anhydrous)N-Acetylmuramyl-tetrapeptide + H2O → L-alanine-D-glutamate-meso-2,6-diaminoheptanedioate-D-alanine + N-Acetyl-D-glucosamine(anhydrous)N-Acetylmuramic acid  (periplasm)
   Genes: IFLNKPJJ_01068 or IFLNKPJJ_04071 or IFLNKPJJ_01428 or IFLNKPJJ_02933

483. Tetrapeptide L,D-carboxypeptidase (periplasm) (__Ecoli_panGEMs__4PCPpp)
   L-alanine-D-glutamate-meso-2,6-diaminoheptanedioate-D-alanine + H2O → L-alanine-D-glutamate-meso-2,6-diaminoheptanedioate + D-alanine  (periplasm)
   Genes: IFLNKPJJ_01678

484. N-Acetyl-D-glucosamine(anhydrous)N-Acetylmuramyl-tetrapeptide L,D-carboxypeptidase (periplasmic) (__Ecoli_panGEMs__AGM4PCPpp)
   N-Acetyl-D-glucosamine(anhydrous)N-Acetylmuramyl-tetrapeptide + H2O → D-alanine + N-Acetyl-D-glucosamine(anhydrous)N-Acetylmuramyl-tripeptide  (periplasm)
   Genes: IFLNKPJJ_01678

485. N-Acetyl-D-glucosamine(anhydrous)N-Acetylmuramyl-tripeptide amidase (periplasm) (__Ecoli_panGEMs__AGM3PApp)
   N-Acetyl-D-glucosamine(anhydrous)N-Acetylmuramyl-tripeptide + H2O → L-alanine-D-glutamate-meso-2,6-diaminoheptanedioate + N-Acetyl-D-glucosamine(anhydrous)N-Acetylmuramic acid  (periplasm)
   Genes: IFLNKPJJ_04071 or IFLNKPJJ_01428 or IFLNKPJJ_01068 or IFLNKPJJ_02933

486. Murein L,D-carboxypeptidase (murein4p4p) (periplasm) (__Ecoli_panGEMs__MLDCP1Bpp)
   H2O + Two linked disacharide tetrapeptide murein units (uncrosslinked, middle of chain) → D-alanine + Two linked disacharide tetrapeptide and tripeptide murein units (uncrosslinked, middle of chain)  (periplasm)
   Genes: IFLNKPJJ_02860 or IFLNKPJJ_01841 or IFLNKPJJ_02673 or IFLNKPJJ_02140 or IFLNKPJJ_02998

487. Murein L,D-carboxypeptidase (murein4p3p) (periplasm) (__Ecoli_panGEMs__MLDCP2Bpp)
   H2O + Two linked disacharide tetrapeptide and tripeptide murein units (uncrosslinked, middle of chain) → D-alanine + Two linked disacharide tripeptide murein units (uncrosslinked, middle of chain)  (periplasm)
   Genes: IFLNKPJJ_02673 or IFLNKPJJ_02998 or IFLNKPJJ_01841 or IFLNKPJJ_02140 or IFLNKPJJ_02860

488. Murein lytic transglycosylase (murein3p3p) (periplasm) (__Ecoli_panGEMs__MLTGY3pp)
   Two linked disacharide tripeptide murein units (uncrosslinked, middle of chain) → 2 N-Acetyl-D-glucosamine(anhydrous)N-Acetylmuramyl-tripeptide  (periplasm)
   Genes: IFLNKPJJ_03797 or IFLNKPJJ_01072 or IFLNKPJJ_01190 or IFLNKPJJ_02601 or IFLNKPJJ_00896 or IFLNKPJJ_01306 or IFLNKPJJ_03575 or IFLNKPJJ_02689

489. Murein lytic transglycosylase (murein4p3p) (periplasm) (__Ecoli_panGEMs__MLTGY2pp)
   Two linked disacharide tetrapeptide and tripeptide murein units (uncrosslinked, middle of chain) → N-Acetyl-D-glucosamine(anhydrous)N-Acetylmuramyl-tripeptide + N-Acetyl-D-glucosamine(anhydrous)N-Acetylmuramyl-tetrapeptide  (periplasm)
   Genes: IFLNKPJJ_00896 or IFLNKPJJ_03797 or IFLNKPJJ_01072 or IFLNKPJJ_01190 or IFLNKPJJ_02601 or IFLNKPJJ_01306 or IFLNKPJJ_03575 or IFLNKPJJ_02689

490. Murein L,D-carboxypeptidase (murein5px4p) (periplasm) (__Ecoli_panGEMs__MLDCP1App)
   H2O + Two disacharide linked murein units, pentapeptide crosslinked tetrapeptide (A2pm->D-ala) (middle of chain) → D-alanyl-D-alanine zwitterion + Two disacharide linked murein units, tripeptide crosslinked tetrapeptide (A2pm->D-ala) (middle of chain)  (periplasm)
   Genes: IFLNKPJJ_02860 or IFLNKPJJ_01841 or IFLNKPJJ_02673 or IFLNKPJJ_02140 or IFLNKPJJ_02998

491. Murein D,D-endopeptidase (murein3px4p) (periplasm) (__Ecoli_panGEMs__MDDEP2pp)
   H2O + Two disacharide linked murein units, tripeptide crosslinked tetrapeptide (A2pm->D-ala) (middle of chain) → Two linked disacharide tetrapeptide and tripeptide murein units (uncrosslinked, middle of chain)  (periplasm)
   Genes: IFLNKPJJ_00602 or IFLNKPJJ_01522 or IFLNKPJJ_01721 or IFLNKPJJ_02164 or IFLNKPJJ_01966 or IFLNKPJJ_01678 or IFLNKPJJ_03455

492. Murein D,D-endopeptidase (murein5px4p) (periplasm) (__Ecoli_panGEMs__MDDEP3pp)
   H2O + Two disacharide linked murein units, pentapeptide crosslinked tetrapeptide (A2pm->D-ala) (middle of chain) → Two linked disacharide pentapeptide and tetrapeptide murein units (uncrosslinked, middle of chain)  (periplasm)
   Genes: IFLNKPJJ_00602 or IFLNKPJJ_01522 or IFLNKPJJ_01721 or IFLNKPJJ_01678 or IFLNKPJJ_03455 or IFLNKPJJ_02164 or IFLNKPJJ_01966

493. Murein D,D-carboxypeptidase (murein5p4p) (periplasm) (__Ecoli_panGEMs__MDDCP4pp)
   H2O + Two linked disacharide pentapeptide and tetrapeptide murein units (uncrosslinked, middle of chain) → D-alanine + Two linked disacharide tetrapeptide murein units (uncrosslinked, middle of chain)  (periplasm)
   Genes: IFLNKPJJ_03227 or IFLNKPJJ_00602 or IFLNKPJJ_02978 or IFLNKPJJ_01829 or IFLNKPJJ_01433 or IFLNKPJJ_03455

494. Murein crosslinking transpeptidase 1A:(A2pm->D-ala) (periplasm) (__Ecoli_panGEMs__MCTP2App)
   Three linked disacharide pentapeptide murein units (uncrosslinked, middle of chain) → 2 D-alanine + Three disacharide linked murein units (pentapeptide crosslinked tetrapeptide (A2pm->D-ala) tetrapeptide corsslinked tetrapeptide (A2pm->D-ala)) (middle of chain)  (periplasm)
   Genes: (IFLNKPJJ_03224 and IFLNKPJJ_03704 and IFLNKPJJ_00395) or (IFLNKPJJ_03224 and IFLNKPJJ_03704 and IFLNKPJJ_03638)

495. Murein D,D-carboxypeptidase (murein5px4px4p) (periplasm) (__Ecoli_panGEMs__MDDCP2pp)
   H2O + Three disacharide linked murein units (pentapeptide crosslinked tetrapeptide (A2pm->D-ala) tetrapeptide corsslinked tetrapeptide (A2pm->D-ala)) (middle of chain) → D-alanine + Three disacharide linked murein units (tetrapeptide crosslinked tetrapeptide (A2pm->D-ala) & tetrapeptide corsslinked tetrapeptide (A2pm->D-ala)) (middle of chain)  (periplasm)
   Genes: IFLNKPJJ_03227 or IFLNKPJJ_00602 or IFLNKPJJ_02978 or IFLNKPJJ_01829 or IFLNKPJJ_01433 or IFLNKPJJ_03455

496. Murein D,D-endopeptidase (murein4px4px4p) (periplasm) (__Ecoli_panGEMs__MDDEP4pp)
   H2O + Three disacharide linked murein units (tetrapeptide crosslinked tetrapeptide (A2pm->D-ala) & tetrapeptide corsslinked tetrapeptide (A2pm->D-ala)) (middle of chain) → Three disacharide linked murein units (tetrapeptide crosslinked tetrapeptide (A2pm->D-ala), one uncrosslinked tetrapaptide) (middle of chain)  (periplasm)
   Genes: IFLNKPJJ_00602 or IFLNKPJJ_01522 or IFLNKPJJ_01721 or IFLNKPJJ_03455 or IFLNKPJJ_01678 or IFLNKPJJ_02164 or IFLNKPJJ_01966

497. Murein lytic transglycosylase (murein4px4p4p) (periplasm) (__Ecoli_panGEMs__MLTGY4pp)
   Three disacharide linked murein units (tetrapeptide crosslinked tetrapeptide (A2pm->D-ala), one uncrosslinked tetrapaptide) (middle of chain) → N-Acetyl-D-glucosamine(anhydrous)N-Acetylmuramyl-tetrapeptide + Two disacharide linked murein units, tetrapeptide corsslinked tetrapeptide (A2pm->D-ala) (middle of chain)  (periplasm)
   Genes: IFLNKPJJ_03797 or IFLNKPJJ_01072 or IFLNKPJJ_01190 or IFLNKPJJ_02601 or IFLNKPJJ_00896 or IFLNKPJJ_01306 or IFLNKPJJ_03575 or IFLNKPJJ_02689

498. Murein crosslinking transpeptidase 1B:(A2pm->A2pm) (periplasm) (__Ecoli_panGEMs__MCTP1Bpp)
   Two linked disacharide pentapeptide murein units (uncrosslinked, middle of chain) → D-alanyl-D-alanine zwitterion + Two disacharide linked murein units, pentapeptide corsslinked tripeptide (A2pm->A2pm) (middle of chain)  (periplasm)
   Genes: IFLNKPJJ_02140 or IFLNKPJJ_02860

499. Murein L,D-carboxypeptidase (murein5px3p) (periplasm) (__Ecoli_panGEMs__MLDCP3App)
   H2O + Two disacharide linked murein units, pentapeptide corsslinked tripeptide (A2pm->A2pm) (middle of chain) → D-alanyl-D-alanine zwitterion + Two disacharide linked murein units, tripeptide crosslinked tripeptide (A2pm->A2pm) (middle of chain)  (periplasm)
   Genes: IFLNKPJJ_02860 or IFLNKPJJ_01841 or IFLNKPJJ_02673 or IFLNKPJJ_02140 or IFLNKPJJ_02998

500. Murein L,D-endopeptidase (murein3px3p) (periplasm) (__Ecoli_panGEMs__MLDEP1pp)
   H2O + Two disacharide linked murein units, tripeptide crosslinked tripeptide (A2pm->A2pm) (middle of chain) → Two linked disacharide tripeptide murein units (uncrosslinked, middle of chain)  (periplasm)
   Genes: IFLNKPJJ_01522

501. Murein L,D-endopeptidase (murein5px3p) (periplasm) (__Ecoli_panGEMs__MLDEP2pp)
   H2O + Two disacharide linked murein units, pentapeptide corsslinked tripeptide (A2pm->A2pm) (middle of chain) → Two linked disacharide pentapeptide and tripeptide murein units (uncrosslinked, middle of chain)  (periplasm)
   Genes: IFLNKPJJ_01522

502. Murein D,D-carboxypeptidase (murein5p3p) (periplasm) (__Ecoli_panGEMs__MDDCP5pp)
   H2O + Two linked disacharide pentapeptide and tripeptide murein units (uncrosslinked, middle of chain) → D-alanine + Two linked disacharide tetrapeptide and tripeptide murein units (uncrosslinked, middle of chain)  (periplasm)
   Genes: IFLNKPJJ_03227 or IFLNKPJJ_00602 or IFLNKPJJ_02978 or IFLNKPJJ_01829 or IFLNKPJJ_01433 or IFLNKPJJ_03455

503. DsbC:glutathione thiotransferase (__Ecoli_panGEMs__DSBCGT)
   Protein disulfide isomerase II (oxidized) + 2 glutathionate(1-) → Protein disulfide isomerase II (reduced) + glutathione disulfide(2-)  (periplasm)
   Genes: IFLNKPJJ_00969

504. DsbG:glutathione thiotransferase (__Ecoli_panGEMs__DSBGGT)
   Periplasmic disulfide isomerase/thiol-disulphide oxidase (oxidized) + 2 glutathionate(1-) → Periplasmic disulfide isomerase/thiol-disulphide oxidase (reduced) + glutathione disulfide(2-)  (periplasm)
   Genes: IFLNKPJJ_03254

505. Phospholipase A2 (phosphatidylethanolamine, n-C14:1) (periplasm) (__Ecoli_panGEMs__PLIPA2E141pp)
   H2O + Phosphatidylethanolamine (ditetradec-7-enoyl, n-C14:1) → 1-Acyl-sn-glycero-3-phosphoethanolamine (n-C14:1) + hydron + myristoleate  (periplasm)
   Genes: IFLNKPJJ_04475

506. Lysophospholipase L1 (2-acylglycerophosphoethanolamine, n-C14:1) (periplasm) (__Ecoli_panGEMs__LPLIPAL1E141pp)
   1-Acyl-sn-glycero-3-phosphoethanolamine (n-C14:1) + H2O → glycerophosphatidylethanolamine + hydron + myristoleate  (periplasm)
   Genes: IFLNKPJJ_03338

507. Phospholipase A2 (phosphatidylethanolamine, n-C18:1) (periplasm) (__Ecoli_panGEMs__PLIPA2E181pp)
   H2O + Phosphatidylethanolamine (dioctadec-11-enoyl, n-C18:1) → 1-Acyl-sn-glycero-3-phosphoethanolamine (n-C18:1) + hydron + oleate  (periplasm)
   Genes: IFLNKPJJ_04475

508. Lysophospholipase L1 (2-acylglycerophosphoethanolamine, n-C18:1) (periplasm) (__Ecoli_panGEMs__LPLIPAL1E181pp)
   1-Acyl-sn-glycero-3-phosphoethanolamine (n-C18:1) + H2O → glycerophosphatidylethanolamine + hydron + oleate  (periplasm)
   Genes: IFLNKPJJ_03338

509. Phospholipase A2 (phosphatidylethanolamine, n-C14:0) (periplasm) (__Ecoli_panGEMs__PLIPA2E140pp)
   H2O + Phosphatidylethanolamine (ditetradecanoyl, n-C14:0) → 1-myristoyl-sn-glycero-3-phosphoethanolamine zwitterion + hydron + tetradecanoate  (periplasm)
   Genes: IFLNKPJJ_04475

510. Murein D,D-carboxypeptidase (murein5p5p) (periplasm) (__Ecoli_panGEMs__MDDCP3pp)
   H2O + Two linked disacharide pentapeptide murein units (uncrosslinked, middle of chain) → D-alanine + Two linked disacharide pentapeptide and tetrapeptide murein units (uncrosslinked, middle of chain)  (periplasm)
   Genes: IFLNKPJJ_03227 or IFLNKPJJ_00602 or IFLNKPJJ_02978 or IFLNKPJJ_01829 or IFLNKPJJ_01433 or IFLNKPJJ_03455

511. N-Acetyl-D-glucosamine(anhydrous)N-Acetylmuramyl-tetrapeptide beta -1,4-N-acetylglucosaminidase (__Ecoli_panGEMs__AGM4PH)
   N-Acetyl-D-glucosamine(anhydrous)N-Acetylmuramyl-tetrapeptide + H2O → N-acetyl-D-glucosamine + 1,6-anhydrous-N-Acetylmuramyl-tetrapeptide  (cytosol)
   Genes: IFLNKPJJ_02679

512. Anhydrous-N-Acetylmuramyl-tetrapeptide L,D-carboxypeptidase (__Ecoli_panGEMs__AM4PCP)
   1,6-anhydrous-N-Acetylmuramyl-tetrapeptide + H2O → D-alanine + 1,6-anhydrous-N-Acetylmuramyl-tripeptide  (cytosol)
   Genes: IFLNKPJJ_02602

513. Anhydrous-N-Acetylmuramyl-tetrapeptide amidase (__Ecoli_panGEMs__AM4PA)
   1,6-anhydrous-N-Acetylmuramyl-tetrapeptide + H2O → L-alanine-D-glutamate-meso-2,6-diaminoheptanedioate-D-alanine + 1,6-anhydro-N-acetyl-beta-muramate  (cytosol)
   Genes: IFLNKPJJ_03680

514. Murein L,D-carboxypeptidase (murein5p5p) (periplasm) (__Ecoli_panGEMs__MLDCP2App)
   H2O + Two linked disacharide pentapeptide murein units (uncrosslinked, middle of chain) → D-alanyl-D-alanine zwitterion + Two linked disacharide pentapeptide and tripeptide murein units (uncrosslinked, middle of chain)  (periplasm)
   Genes: IFLNKPJJ_02673 or IFLNKPJJ_02140 or IFLNKPJJ_02998 or IFLNKPJJ_02860 or IFLNKPJJ_01841

515. Phosphatidylglycerol phosphate phosphatase (periplasm, n-C14:0) (__Ecoli_panGEMs__PGPP120pp)
   H2O + Phosphatidylglycerophosphate (didodecanoyl, n-C12:0) → Phosphatidylglycerol (didodecanoyl, n-C12:0) + phosphate  (periplasm)
   Genes: IFLNKPJJ_03413 or IFLNKPJJ_02512

516. Phosphatidylglycerol phosphate phosphatase (periplasm, n-C18:1) (__Ecoli_panGEMs__PGPP181pp)
   H2O + Phosphatidylglycerophosphate (dioctadec-11-enoyl, n-C18:1) → Phosphatidylglycerol (dioctadec-11-enoyl, n-C18:1) + phosphate  (periplasm)
   Genes: IFLNKPJJ_03413 or IFLNKPJJ_02512

517. Lysophospholipase L2 (2-acylglycerophosphoglycerol, n-C14:0) (__Ecoli_panGEMs__LPLIPAL2G140)
   2-Acyl-sn-glycero-3-phosphoglycerol (n-C14:0) + H2O → sn-glycero-3-phosphoglycerol(1-) + hydron + tetradecanoate  (cytosol)
   Genes: IFLNKPJJ_04471

518. Lysophospholipase L2 (2-acylglycerophosphoglycerol, n-C16:0) (__Ecoli_panGEMs__LPLIPAL2G160)
   2-Acyl-sn-glycero-3-phosphoglycerol (n-C16:0) + H2O → sn-glycero-3-phosphoglycerol(1-) + hydron + hexadecanoate  (cytosol)
   Genes: IFLNKPJJ_04471

519. Lysophospholipase L2 (2-acylglycerophosphoglycerol, n-C12:0) (__Ecoli_panGEMs__LPLIPAL2G120)
   2-Acyl-sn-glycero-3-phosphoglycerol (n-C12:0) + H2O → dodecanoate + sn-glycero-3-phosphoglycerol(1-) + hydron  (cytosol)
   Genes: IFLNKPJJ_04471

520. Phosphoethanolamine transferase (c-C16:1) (__Ecoli_panGEMs__PETNT161pp)
   (Kdo)2-lipid A(6-) (E. coli) + Phosphatidylethanolamine (dihexadec-9enoyl, n-C16:1) → 1,2-di-palmitoleoyl-2-sn-glycerol + Phosphoethanolamine KDO(2)-lipid (A)  (periplasm)
   Genes: IFLNKPJJ_00207

521. Phosphatidylserine syntase (n-C16:0) (__Ecoli_panGEMs__PSSA160)
   CDP-dipalmitoyl-sn-glycerol(2-) + L-serine → cytidine 5'-monophosphate(2-) + hydron + Phosphatidylserine (dihexadecanoyl, n-C16:0)  (cytosol)
   Genes: IFLNKPJJ_01279

522. Phosphatidylglycerol phosphate phosphatase (periplasm, n-C16:1) (__Ecoli_panGEMs__PGPP161pp)
   H2O + Phosphatidylglycerophosphate (dihexadec-9-enoyl, n-C16:1) → Phosphatidylglycerol (dihexadec-9-enoyl, n-C16:1) + phosphate  (periplasm)
   Genes: IFLNKPJJ_03413 or IFLNKPJJ_02512

523. Phospholipase A1 (phosphatidylethanolamine, n-C14:1) (periplasm) (__Ecoli_panGEMs__PLIPA1E141pp)
   H2O + Phosphatidylethanolamine (ditetradec-7-enoyl, n-C14:1) → 2-Acyl-sn-glycero-3-phosphoethanolamine (n-C14:1) + hydron + myristoleate  (periplasm)
   Genes: IFLNKPJJ_04475

524. Lysophospholipase L2 (2-acylglycerophosphoethanolamine, n-C12:0) (__Ecoli_panGEMs__LPLIPAL2E120)
   2-Acyl-sn-glycero-3-phosphoethanolamine (n-C12:0) + H2O → dodecanoate + glycerophosphatidylethanolamine + hydron  (cytosol)
   Genes: IFLNKPJJ_04471

525. Phospholipase A2 (phosphatidylethanolamine, n-C12:0) (periplasm) (__Ecoli_panGEMs__PLIPA2E120pp)
   H2O + Phosphatidylethanolamine (didodecanoyl, n-C12:0) → PE(12:0/0:0) + dodecanoate + hydron  (periplasm)
   Genes: IFLNKPJJ_04475

526. Lysophospholipase L2 (2-acylglycerophosphotidate, n-C12:0) (__Ecoli_panGEMs__LPLIPAL2A120)
   2-dodecanoyl-sn-glycerol 3-phosphate + H2O → dodecanoate + sn-glycerol 3-phosphate(2-) + 2 hydron  (cytosol)
   Genes: IFLNKPJJ_04471

527. Phospholipase A2 (phosphatidylethanolamine, n-C16:1) (periplasm) (__Ecoli_panGEMs__PLIPA2E161pp)
   H2O + Phosphatidylethanolamine (dihexadec-9enoyl, n-C16:1) → 1-Acyl-sn-glycero-3-phosphoethanolamine (n-C16:1) + hydron + palmitoleate  (periplasm)
   Genes: IFLNKPJJ_04475

528. Lysophospholipase L1 (2-acylglycerophosphoethanolamine, n-C16:1) (periplasm) (__Ecoli_panGEMs__LPLIPAL1E161pp)
   1-Acyl-sn-glycero-3-phosphoethanolamine (n-C16:1) + H2O → glycerophosphatidylethanolamine + hydron + palmitoleate  (periplasm)
   Genes: IFLNKPJJ_03338

529. Lysophospholipase L2 (2-acylglycerophosphotidate, n-C14:0) (__Ecoli_panGEMs__LPLIPAL2A140)
   2-tetradecanoyl-sn-glycerol 3-phosphate + H2O → sn-glycerol 3-phosphate(2-) + 2 hydron + tetradecanoate  (cytosol)
   Genes: IFLNKPJJ_04471

530. Lysophospholipase L2 (2-acylglycerophosphotidate, n-C16:0) (__Ecoli_panGEMs__LPLIPAL2A160)
   2-hexadecanoyl-sn-glycerol 3-phosphate + H2O → sn-glycerol 3-phosphate(2-) + 2 hydron + hexadecanoate  (cytosol)
   Genes: IFLNKPJJ_04471

531. Lysophospholipase L2 (2-acylglycerophosphotidate, n-C16:1) (__Ecoli_panGEMs__LPLIPAL2A161)
   2-hexadec-9-enoyl-sn-glycerol 3-phosphate + H2O → sn-glycerol 3-phosphate(2-) + 2 hydron + palmitoleate  (cytosol)
   Genes: IFLNKPJJ_04471

532. Lysophospholipase L2 (2-acylglycerophosphotidate, n-C18:0) (__Ecoli_panGEMs__LPLIPAL2A180)
   2-octadecanoyl-sn-glycerol 3-phosphate + H2O → sn-glycerol 3-phosphate(2-) + 2 hydron + octadecanoate  (cytosol)
   Genes: IFLNKPJJ_04471

533. Lysophospholipase L2 (2-acylglycerophosphotidate, n-C18:1) (__Ecoli_panGEMs__LPLIPAL2A181)
   2-octadec-11-enoyl-sn-glycerol 3-phosphate + H2O → sn-glycerol 3-phosphate(2-) + 2 hydron + oleate  (cytosol)
   Genes: IFLNKPJJ_04471

534. Cyclic pyranopterin monophosphate synthase (__Ecoli_panGEMs__CPMPS)
   GTP(4-) + H2O → Cyclic pyranopterin monophosphate + diphosphate(3-)  (cytosol)
   Genes: IFLNKPJJ_03037 and IFLNKPJJ_03039

535. Lipoate-ATP adenylate transferase (__Ecoli_panGEMs__LIPATPT)
   ATP(4-) + (R)-lipoic acid → Lipoyl-AMP + diphosphate(3-)  (cytosol)
   Genes: IFLNKPJJ_03803

536. Lipoyl-adenylate protein ligase (__Ecoli_panGEMs__LIPAMPL)
   Lipoyl-AMP → adenosine 5'-monophosphate(2-) + Lipoate (protein bound)  (cytosol)
   Genes: IFLNKPJJ_03803

537. 1-O-Methyl-Beta-D-glucuronidase (__Ecoli_panGEMs__METGLCUR)
   H2O + 1-O-methyl-Beta-D-glucuronate → D-glucopyranuronate + methanol  (cytosol)
   Genes: IFLNKPJJ_02203

538. Enterochelin Esterase (Fe containing) (__Ecoli_panGEMs__FEENTERES)
   Fe-enterobactin + H2O → 2-3-dihydroxybenzoylserine trimer-Fe-III  (cytosol)
   Genes: IFLNKPJJ_03277

539. Fe(III)-(2,3-dihydroxybenzoylserine)3 reductase via NADPH (__Ecoli_panGEMs__FE3DHBZS3R)
   2 2-3-dihydroxybenzoylserine trimer-Fe-III + NADPH(4-) → 2 2-3-dihydroxybenzoylserine trimer + 2 iron(2+) + 3 hydron + NADP(3-)  (cytosol)
   Genes: IFLNKPJJ_00719

540. tellurite methyltransferase (TEO2M)
   (S)-S-adenosyl-L-methionine + tellurite → S-adenosyl-L-homocysteine zwitterion + methanetelluronate(1-)  (cytosol)
   Genes: IFLNKPJJ_02395

541. Phospho-AI-2 isomerase (__Ecoli_panGEMs__PAI2I)
   (2S)-2-hydroxy-3,4-diketopentyl phosphate(2-) → 3-hydroxy-5-phosphonooxypentane-2,4-dione  (cytosol)
   Genes: IFLNKPJJ_02301

542. ?-D-xyloside xylohydrolase (__Ecoli_panGEMs__XYHDL)
   H2O + Isoprimeverose → D-glucopyranose + D-xylopyranose  (cytosol)
   Genes: IFLNKPJJ_00091

543. Phosphoethanolamine transferase (c-C16:1) (__Ecoli_panGEMs__PETNT181pp)
   (Kdo)2-lipid A(6-) (E. coli) + Phosphatidylethanolamine (dioctadec-11-enoyl, n-C18:1) → 1,2-di-[(11Z)-octadecenoyl]glycerol + Phosphoethanolamine KDO(2)-lipid (A)  (periplasm)
   Genes: IFLNKPJJ_00207

544. Acid phosphatase (FMN) (__Ecoli_panGEMs__ACP1p)
   FMN + H2O → phosphate + riboflavin  (periplasm)
   Genes: IFLNKPJJ_03447

545. 2-hydroxycyclohepta-1,4,6-triene-1-carboxyl-CoA thioesterase (__Ecoli_panGEMs__2HPTCOAT)
   2-hydroxycyclohepta-1,4,6-triene-1-carboxyl-CoA + H2O → 2-hydroxycyclohepta-1,4,6-triene-1-carboxylate + coenzyme A(4-)  (cytosol)
   Genes: IFLNKPJJ_02418

546. GDP-D-mannose dehydratase (__Ecoli_panGEMs__GMAND)
   GDP-alpha-D-mannose(2-) → Ecoli_panGEMs__gdpofuc_DUP1 + H2O  (cytosol)
   Genes: GAP

547. GDP-4-dehydro-6-deoxy-D-mannose epimerase (__Ecoli_panGEMs__GDMANE)
   Ecoli_panGEMs__gdpofuc_DUP1 → GDP-4-dehydro-6-deoxy-alpha-D-mannose(2-)  (cytosol)
   Genes: GAP

548. Ferrichrome Fe(III)-loading reaction (spontaneous) (__Ecoli_panGEMs__FECRMexs)
   iron(3+) + Ferrichrome minus Fe(III) → Ferrichrome  (extracellular space)
   Genes: GAP

549. Aerobactin Fe-loading reaction (spontaneous) (__Ecoli_panGEMs__ARBTNexs)
   aerobactinate(3-) + iron(3+) → Aerobactin  (extracellular space)
   Genes: GAP

550. Ferroxamine Fe3-loading reaction (spontaneous) (__Ecoli_panGEMs__FEOXAMexs)
   iron(3+) + Ferroxamine minus Fe(3) → Generic ferrioxamine-Fe-III  (extracellular space)
   Genes: GAP

551. Enterobactin Fe(III) binding (spontaneous) (__Ecoli_panGEMs__FEENTERexs)
   enterobactin + iron(3+) → Fe-enterobactin  (extracellular space)
   Genes: GAP

552. Fe(III) hydroxamate Fe-loading reaction (spontaneaous) (__Ecoli_panGEMs__FE3HOXexs)
   iron(3+) + Fe(III)hydoxamate, unloaded → Fe(III)hydroxamate  (extracellular space)
   Genes: GAP

553. Coprogen Fe-loading reaction (spontaneaous) (__Ecoli_panGEMs__CPGNexs)
   Coprogen unloaded (no Fe(III)) + iron(3+) → Coprogen  (extracellular space)
   Genes: GAP

554. O16 antigen polymerase (periplasm) (__Ecoli_panGEMs__O16AP1pp)
   2 O16 antigen undecaprenyl diphosphate → hydron + (O16 antigen)x2 undecaprenyl diphosphate + ditrans,polycis-undecaprenyl diphosphate(3-)  (periplasm)
   Genes: GAP

555. O16 antigen polymerase (periplasm) (__Ecoli_panGEMs__O16AP2pp)
   (O16 antigen)x2 undecaprenyl diphosphate + O16 antigen undecaprenyl diphosphate → hydron + (O16 antigen)x3 undecaprenyl diphosphate + ditrans,polycis-undecaprenyl diphosphate(3-)  (periplasm)
   Genes: GAP

556. O16 antigen polymerase (periplasm) (__Ecoli_panGEMs__O16AP3pp)
   (O16 antigen)x3 undecaprenyl diphosphate + O16 antigen undecaprenyl diphosphate → hydron + (O16 antigen)x4 undecaprenyl diphosphate + ditrans,polycis-undecaprenyl diphosphate(3-)  (periplasm)
   Genes: GAP

557. O16 anitgen (x4) ligase (periplasm) (__Ecoli_panGEMs__O16A4Lpp)
   Core oligosaccharide lipid A + (O16 antigen)x4 undecaprenyl diphosphate → hydron + (O16 antigen)x4 core oligosaccharide lipid A + ditrans,polycis-undecaprenyl diphosphate(3-)  (periplasm)
   Genes: GAP

558. Dicitrate Fe(III) binding (spontaneous) (__Ecoli_panGEMs__FE3DCITexs)
   2 citrate(3-) + iron(3+) → Fe(III)dicitrate  (extracellular space)
   Genes: GAP

559. aconitase (half-reaction A, Citrate hydro-lyase) (ACONTa_1)
   citrate(3-) ⇌ cis-aconitate(3-) + H2O  (cytosol)
   Genes: IFLNKPJJ_03672 or IFLNKPJJ_02514

560. Fe-enterobactin reduction via nadph (__Ecoli_panGEMs__FEENTERR4)
   2 Fe-enterobactin + NADPH(4-) → 2 enterobactin + 2 iron(2+) + hydron + NADP(3-)  (cytosol)
   Genes: IFLNKPJJ_00719

561. Ferric-dicitrate reductase via nadph (__Ecoli_panGEMs__FE3DCITR5)
   2 Fe(III)dicitrate + NADPH(4-) → 4 citrate(3-) + 2 iron(2+) + hydron + NADP(3-)  (cytosol)
   Genes: IFLNKPJJ_00719